AGORA2 Fusobacterium nucleatum subsp vincentii 3 1 27: Heme synthesis
Organism: Fusobacterium nucleatum subsp vincentii 3 1 27
5 reactions and 5 genes.

- Coproporphyrinogen III + 2 H+ + O2 → 2 CO2 + 2 H2O + Protoporphyrinogen IX in the cytosol. Coproporphyrinogen Oxidase (O2 Required) (EC 1.3.3.3), encoded by 469602.3.peg.1342.
- L-Glutamate 1-semialdehyde ⇌ 5-Amino-4-oxopentanoate in the cytosol. glutamate-1-semialdehyde aminotransferase (EC 5.4.3.8), encoded by 469602.3.peg.1361.
- 2 5-Amino-4-oxopentanoate → 2 H2O + H+ + Porphobilinogen in the cytosol. Porphobilinogen Synthase (EC 4.2.1.24), encoded by 469602.3.peg.1433.
- H2O + 4 Porphobilinogen → Hydroxymethylbilane + 4 Ammonium in the cytosol. Hydroxymethylbilane Synthase (EC 2.5.1.61, 4.3.1.8), encoded by 469602.3.peg.772.
- Hydroxymethylbilane → H2O + Uroporphyrinogen III in the cytosol. Uroporphyrinogen-Iii Synthase (EC 4.2.1.75), encoded by 469602.3.peg.771.